Lactobacillus plantarum strain Lp90 (Tjmoutinho/Lactobacillus): Riboflavin metabolism
Organism: Lactiplantibacillus plantarum
8 reactions and 6 genes.
The model file names no subsystems; reactions are grouped by the subsystem or pathway that their identifiers have in BiGG, VMH, KEGG or MetaCyc, so a group may be only a fragment of its pathway.

1. D-ribulose 5-phosphate formate-lyase (L-3,4-dihydroxybutan-2-one 4-phosphate-forming) (rxn05040_c), EC 4.1.99.12
   D-Ribulose5-phosphate => Formate + H+ + 3-4-dihydroxy-2-butanone4-phosphate  (cytosol)
   Genes: 1590_._142_._peg_._1328 and 1590_._142_._peg_._1328

2. 5-amino-6-(D-ribitylamino)uracil butanedionetransferase (rxn03080_c), EC 2.5.1.78
   4--1-D-Ribitylamino-5-aminouracil + 3-4-dihydroxy-2-butanone4-phosphate <=> 2 H2O + Phosphate + H+ + 6-7-Dimethyl-8--1-D-ribityllumazine  (cytosol)
   Genes: 1590_._142_._peg_._1329

3. 6,7-Dimethyl-8-(1-D-ribityl)lumazine:6,7-dimethyl-8-(1-D-ribityl)lumazine 2,3-butanediyltransferase (rxn00048_c), EC 2.5.1.9
   H+ + 2 6-7-Dimethyl-8--1-D-ribityllumazine => Riboflavin + 4--1-D-Ribitylamino-5-aminouracil  (cytosol)
   Genes: 1590_._142_._peg_._1327

4. ATP:riboflavin 5'-phosphotransferase (rxn00392_c), EC 2.7.1.26
   ATP + Riboflavin <=> ADP + FMN + H+  (cytosol)
   Genes: (1590_._142_._peg_._1856 or 1590_._142_._peg_._706) and (1590_._142_._peg_._1856 or 1590_._142_._peg_._706)

5. ATP:FMN adenylyltransferase (rxn00122_c), EC 2.7.7.2
   ATP + FMN => PPi + FAD  (cytosol)
   Genes: (1590_._142_._peg_._1856 or 1590_._142_._peg_._706) and (1590_._142_._peg_._1856 or 1590_._142_._peg_._706)

6. GTP 7,8-8,9-dihydrolase (diphosphate-forming) (rxn00300_c), EC 3.5.4.25
   3 H2O + GTP => PPi + Formate + 3 H+ + 2,5-Diamino-6-(5'-phosphoribosylamino)-4-pyrimidineone  (cytosol)
   Genes: 1590_._142_._peg_._1328

7. 2,5-Diamino-6-hydroxy-4-(5-phosphoribosylamino)-pyrimidine 2-aminohydrolase (rxn02475_c), EC 3.5.4.26
   H2O + H+ + 2,5-Diamino-6-(5'-phosphoribosylamino)-4-pyrimidineone => NH3 + 5-Amino-6--5-phosphoribosylaminouracil  (cytosol)
   Genes: 1590_._142_._peg_._1326 and 1590_._142_._peg_._1326

8. 5-amino-6-(5-phosphoribitylamino)uracil:NADP+ 1'-oxidoreductase (rxn02474_c), EC 1.1.1.193
   NADP + 5-Amino-6--5-phosphoribitylaminouracil <=> NADPH + H+ + 5-Amino-6--5-phosphoribosylaminouracil  (cytosol)
   Genes: 1590_._142_._peg_._1326 or 1590_._142_._peg_._1326